# One carbon pool by folate - Staphylococcus aureus subsp. aureus MRSA252 (MRSA)
KEGG pathway sar00670
Organism: Staphylococcus aureus subsp. aureus MRSA252 (MRSA) (Prokaryotes > Bacteria > Bacilli > Staphylococcus)
The steps and any description are KEGG's general ones. This genome's genes are matched to them by orthology.
Class: Metabolism > Metabolism of cofactors and vitamins

C1-unit interconversion, prokaryotes (module M00140, complete in this genome)
1) Tetrahydrofolate <=> 5,10-Methylenetetrahydrofolate. 5,10-Methylenetetrahydrofolate + Glycine + H2O <=> Tetrahydrofolate + L-Serine (R00945, EC 2.1.2.1). Catalysed by glycine hydroxymethyltransferase: glyA (SAR2201).
2) 5,10-Methylenetetrahydrofolate <=> 5,10-Methenyltetrahydrofolate. 5,10-Methylenetetrahydrofolate + NADP+ <=> 5,10-Methenyltetrahydrofolate + NADPH (R01220, EC 1.5.1.5). Catalysed by methylenetetrahydrofolate dehydrogenase (NADP+) / methenyltetrahydrofolate cyclohydrolase: folD (SAR1037).
3) 5,10-Methenyltetrahydrofolate <=> 10-Formyltetrahydrofolate. 5,10-Methenyltetrahydrofolate + H2O <=> 10-Formyltetrahydrofolate + H+ (R01655, EC 3.5.4.9). Catalysed by methylenetetrahydrofolate dehydrogenase (NADP+) / methenyltetrahydrofolate cyclohydrolase: folD.
4) 10-Formyltetrahydrofolate <=> Tetrahydrofolate. Tetrahydrofolate + Formate + ATP <=> ADP + Orthophosphate + 10-Formyltetrahydrofolate (R00943, EC 6.3.4.3). Catalysed by formate--tetrahydrofolate ligase: fhs (SAR1810).

Further reactions
  5-Methyltetrahydrofolate <=> Tetrahydrofolate. 5-Methyltetrahydrofolate + L-Homocysteine <=> Tetrahydrofolate + L-Methionine (R00946, EC 2.1.1.13). Catalysed by methionine synthase / methylenetetrahydrofolate reductase (NADH): SAR0354.
  Tetrahydrofolate <=> 5,10-Methylenetetrahydrofolate. [Protein]-S8-aminomethyldihydrolipoyllysine + Tetrahydrofolate <=> Dihydrolipoylprotein + 5,10-Methylenetetrahydrofolate + Ammonia (R04125, EC 2.1.2.10). Catalysed by glycine cleavage system T protein (aminomethyltransferase): gcvT (SAR1614).
  5,10-Methylenetetrahydrofolate <=> Dihydrofolate. dUMP + 5,10-Methylenetetrahydrofolate <=> Dihydrofolate + dTMP (R02101, EC 2.1.1.45). Catalysed by thymidylate synthase: thyA (SAR1440).
  Dihydrofolate <=> Tetrahydrofolate. Tetrahydrofolate + NAD+ <=> Dihydrofolate + NADH + H+ (R00936, EC 1.5.1.3). Catalysed by dihydrofolate reductase: dfrB (SAR1439).
  Dihydrofolate <=> Tetrahydrofolate. Tetrahydrofolate + NADP+ <=> Dihydrofolate + NADPH + H+ (R00939, EC 1.5.1.3). Catalysed by dihydrofolate reductase: dfrB.
  5,10-Methylenetetrahydrofolate => 5-Methyltetrahydrofolate. 5-Methyltetrahydrofolate + NAD+ <=> 5,10-Methylenetetrahydrofolate + NADH + H+ (R07168, EC 1.5.1.54). Catalysed by methionine synthase / methylenetetrahydrofolate reductase (NADH): SAR0354.
  5,10-Methenyltetrahydrofolate => Folinic acid. Folinic acid <=> 5,10-Methenyltetrahydrofolate + H2O (R02300, EC 2.1.2.10). Catalysed by glycine cleavage system T protein (aminomethyltransferase): gcvT.
  Folinic acid => 5,10-Methenyltetrahydrofolate. ATP + Folinic acid + H+ <=> ADP + Orthophosphate + 5,10-Methenyltetrahydrofolate (R02301, EC 6.3.3.2). Catalysed by 5-formyltetrahydrofolate cyclo-ligase: SAR1627.
  5,10-Methenyltetrahydrofolate => Tetrahydrofolate. 5'-Phosphoribosylglycinamide + 5,10-Methenyltetrahydrofolate + H2O <=> 5'-Phosphoribosyl-N-formylglycinamide + Tetrahydrofolate (R04326, EC 2.1.2.2). Catalysed by phosphoribosylglycinamide formyltransferase 1: purN (SAR1046).
  10-Formyltetrahydrofolate => Tetrahydrofolate. L-Methionyl-tRNA + 10-Formyltetrahydrofolate <=> Tetrahydrofolate + N-Formylmethionyl-tRNA (R03940, EC 2.1.2.9). Catalysed by methionyl-tRNA formyltransferase: SAR1192.
  10-Formyltetrahydrofolate <=> Tetrahydrofolate. 10-Formyltetrahydrofolate + 5'-Phosphoribosylglycinamide <=> Tetrahydrofolate + 5'-Phosphoribosyl-N-formylglycinamide (R04325, EC 2.1.2.2). Catalysed by phosphoribosylglycinamide formyltransferase 1: purN.
  10-Formyltetrahydrofolate <=> Tetrahydrofolate. 10-Formyltetrahydrofolate + 1-(5'-Phosphoribosyl)-5-amino-4-imidazolecarboxamide <=> Tetrahydrofolate + 1-(5'-Phosphoribosyl)-5-formamido-4-imidazolecarboxamide (R04560, EC 2.1.2.3). Catalysed by phosphoribosylaminoimidazolecarboxamide formyltransferase / IMP cyclohydrolase: purH (SAR1047).
  Folate => Tetrahydrofolate. Tetrahydrofolate + 2 NAD+ <=> Folate + 2 NADH + 2 H+ (R00937, EC 1.5.1.3). Catalysed by dihydrofolate reductase: dfrB.
  Folate => Tetrahydrofolate. Tetrahydrofolate + 2 NADP+ <=> Folate + 2 NADPH + 2 H+ (R00940, EC 1.5.1.3). Catalysed by dihydrofolate reductase: dfrB.
  Folate <=> Dihydrofolate. Dihydrofolate + NAD+ <=> Folate + NADH + H+ (R02235, EC 1.5.1.3). Catalysed by dihydrofolate reductase: dfrB.
  Folate <=> Dihydrofolate. Dihydrofolate + NADP+ <=> Folate + NADPH + H+ (R02236, EC 1.5.1.3). Catalysed by dihydrofolate reductase: dfrB.

Modules complete in this genome
  C1-unit interconversion, prokaryotes (M00140)
  Betaine biosynthesis, choline => betaine (M00555)
  Glycine cleavage system (M00621)
